Organism: Rattus norvegicus
Category: Metabolic

Reactions and transport:
1. NADH + Dihydroxyacetone phosphate + Hydrogen Ion => NAD + Glycerol 3-phosphate; catalysed by Glycerol-3-phosphate dehydrogenase [NAD(+)], cytoplasmic (Gpd1l)
2. gamma-Linolenoyl-CoA + Glycerol 3-phosphate => Coenzyme A + LPA(18:3(6Z,9Z,12Z)/0:0); catalysed by Glycerol-3-phosphate acyltransferase 2, mitochondrial (Gpat2)
3. Transport: LPA(18:3(6Z,9Z,12Z)/0:0) [Mitochondrial Outer Membrane] => LPA(18:3(6Z,9Z,12Z)/0:0) [Endoplasmic Reticulum Membrane]
4. LPA(18:3(6Z,9Z,12Z)/0:0) + Docosadienoyl-CoA => Coenzyme A + PA(18:3(6Z,9Z,12Z)/22:2(13Z,16Z)); catalysed by 1-acylglycerol-3-phosphate O-acyltransferase 1
5. Water + PA(18:3(6Z,9Z,12Z)/22:2(13Z,16Z)) => DG(18:3(6Z,9Z,12Z)/22:2(13Z,16Z)/0:0) + Phosphate; catalysed by Lipin 2
6. DG(18:3(6Z,9Z,12Z)/22:2(13Z,16Z)/0:0) + Adrenoyl-CoA => Coenzyme A + TG(18:3(6Z,9Z,12Z)/22:2(13Z,16Z)/22:4(7Z,10Z,13Z,16Z)); catalysed by Diacylglycerol O-acyltransferase (Dgat1)

Linked pathways:
Glycolysis via Dihydroxyacetone phosphate

Proteins:
Glycerol-3-phosphate dehydrogenase [NAD(+)] (Gpd1l, D3ZAP9); Glycerol-3-phosphate acyltransferase 2, mitochondrial (Gpat2, D3ZI76); 1-acylglycerol-3-phosphate O-acyltransferase 1; Lipin 2; Diacylglycerol O-acyltransferase 1 (Dgat1, Q9ERM3)

Metabolites:
Adrenoyl-CoA; Coenzyme A; DG(18:3(6Z,9Z,12Z)/22:2(13Z,16Z)/0:0); Dihydroxyacetone phosphate; Docosadienoyl-CoA; Glycerol 3-phosphate; Hydrogen Ion; LPA(18:3(6Z,9Z,12Z)/0:0); NAD; NADH; PA(18:3(6Z,9Z,12Z)/22:2(13Z,16Z)); Phosphate; TG(18:3(6Z,9Z,12Z)/22:2(13Z,16Z)/22:4(7Z,10Z,13Z,16Z)); Water; gamma-Linolenoyl-CoA

Summary:
A triglyceride (TG, triacylglycerol, TAG, or triacylglyceride) is an ester derived from glycerol and three fatty acids. Triglycerides are the main constituents of body fat in humans and other animals, as well as vegetable fat. They are also present in the blood to enable the bidirectional transference of adipose fat and blood glucose from the liver, and are a major component of human skin oils (Wikipedia). De novo biosynthesis of triglycerides is also known as the phosphatidic acid pathway, and it is mainly associated with the liver and adipose tissue. All membrane-localized enzymes are coloured dark green in the image. First, dihydroxyacetone phosphate (or glycerone phosphate) from glycolysis is used by the cytosolic enzyme glycerol-3-phosphate dehydrogenase [NAD(+)] to synthesize sn-glycerol 3-phosphate. Second, the mitochondrial outer membrane enzyme glycerol-3-phosphate acyltransferase esterifies an acyl-group to the sn-1 position of sn-glycerol 3-phosphate to form 1-acyl-sn-glycerol 3-phosphate (lysophosphatidic acid or LPA). The next three steps are localized to the endoplasmic reticulum membrane. The enzyme 1-acyl-sn-glycerol-3-phosphate acyltransferase converts LPA into phosphatidic acid (1,2-diacyl-sn-glycerol 3-phosphate) by esterifying an acyl-group to the sn-2 position of the glycerol backbone. Next, magnesium-dependent phosphatidate phosphatase catalyzes the conversion of phosphatidic acid into diacylglycerol. Last, the enzyme diacylglycerol O-acyltransferase synthesizes triacylglycerol from diacylglycerol and a fatty acyl-CoA.

Pathway: De Novo Triacylglycerol Biosynthesis TG(18:3(6Z,9Z,12Z)/22:2(13Z,16Z)/22:4(7Z,10Z,13Z,16Z)) (SMP0091067, PW092087)